Nitrogen metabolism in Gardnerella vaginalis
Subsystem of 2702.334 (emmamglass/bacterialvaginosis_interactions), a genome-scale metabolic model of Gardnerella vaginalis. It holds 3 reactions and 6 genes.
The model file names no subsystems; reactions are grouped by the subsystem or pathway that their identifiers have in BiGG, VMH, KEGG or MetaCyc, so a group may be only a fragment of its pathway.
The model names genes by KEGG entries, such as mah:MEALZ_2286. These are probably homologs, not this organism's own genes.

1. ammonium-hydroxide:NADP+ oxidoreductase, EC 1.7.1.4
   Nitrite + 3 NADH + 4 H+ => NH4OH + H2O + 3 NAD  (cytosol)
   Genes: mah:MEALZ_2286

2. ATP:carbamate phosphotransferase, EC 2.7.2.2
   Carbamate + ATP <=> ADP + Carbamoylphosphate  (cytosol)
   Genes: haxi:HAALTHF_04080n or gva:HMPREF0424_0918 or gva:HMPREF0424_0917

3. reduced ferredoxin:dinitrogen oxidoreductase (ATP-hydrolysing), EC 1.18.6.1
   N2 + 16 H2O + 16 ATP + 8 Reducedferredoxin <=> H2 + 16 ADP + 16 Phosphate + 2 NH3 + 6 H+ + 8 Oxidizedferredoxin  (cytosol)
   Genes: mdv:C5Q96_04625 or con:TQ29_04800

Genes: mah:MEALZ_2286, haxi:HAALTHF_04080n, gva:HMPREF0424_0918, gva:HMPREF0424_0917, mdv:C5Q96_04625, con:TQ29_04800